AGORA2 Cutibacterium acnes HL110PA3: Sphingolipid metabolism
Organism: Cutibacterium acnes HL110PA3
6 reactions and 3 genes.

reaction | equation | compartment | EC | gene rule | PMID
Phosphatidate Phosphatase | ceramide 1-phosphate(2-) + Water → N-acylsphingosine + hydrogenphosphate | cytosol | 3.1.3.4 | WP_023269140.1 | -
Phosphatidate Phosphatase | Water + sphingosine 1-phosphate(1-) → hydrogenphosphate + sphingosine(1+) | cytosol | 3.1.3.4 | WP_023269140.1 | -
Sphingomyelin Phosphodiesterase | Water + sphingomyelin betaine → choline phosphate(1-) + N-acylsphingosine + proton | cytosol | 3.1.4.12 | HMPREF9577_RS06615 | -
S-Adenosyl-L-Methionine:Phosphodimethylethanolamine N-Methyltransferase | Phosphodimethylethanolamine + S-Adenosyl-L-methionine ⇌ S-Adenosyl-L-homocysteine + choline phosphate(1-) | cytosol | 2.1.1.103 | WP_002513170.1 | -
S-Adenosyl-L-Methionine:Methylethanolamine Phosphate N-Methyltransferase | N-methylethanolaminium phosphate(1-) + S-Adenosyl-L-methionine ⇌ Phosphodimethylethanolamine + S-Adenosyl-L-homocysteine + 2 proton | cytosol | 2.1.1.103 | WP_002513170.1 | -
3-Sn-Phosphatidate Phosphohydrolase Sphingolipid Metabolism | Water + (2S,3R)-2-azaniumyl-3-hydroxyoctadecyl phosphate → hydrogenphosphate + sphinganine(1+) | cytosol | 3.1.3.4 | WP_023269140.1 | -